# Cardiolipin Biosynthesis CL(i-14:0/a-13:0/a-13:0/a-25:0) (SMP0060853, PW061803)

Organism: Homo sapiens
Category: Disease

## Summary
Cardiolipin (CL) is an important component of the inner mitochondrial membrane where it constitutes about 20% of the total lipid composition. It is essential for the optimal function of numerous enzymes that are involved in mitochondrial energy metabolism. (Wikipedia) Cardiolipin biosynthesis occurs mainly in the mitochondria, but there also exists an alternative synthesis route for CDP-diacylglycerol that takes place in the endoplasmic reticulum. This second route may supplement this pathway. All membrane-localized enzymes are coloured dark green in the image. First, dihydroxyacetone phosphate (or glycerone phosphate) from glycolysis is used by the cytosolic enzyme glycerol-3-phosphate dehydrogenase [NAD(+)] to synthesize sn-glycerol 3-phosphate. Second, the mitochondrial outer membrane enzyme glycerol-3-phosphate acyltransferase esterifies an acyl-group to the sn-1 position of sn-glycerol 3-phosphate to form 1-acyl-sn-glycerol 3-phosphate (lysophosphatidic acid or LPA). Third, the enzyme 1-acyl-sn-glycerol-3-phosphate acyltransferase converts LPA into phosphatidic acid (PA or 1,2-diacyl-sn-glycerol 3-phosphate) by esterifying an acyl-group to the sn-2 position of the glycerol backbone. PA is then transferred to the inner mitochondrial membrane to continue cardiolipin synthesis. Fourth, magnesium-dependent phosphatidate cytidylyltransferase catalyzes the conversion of PA into CDP-diacylglycerol. Fifth, CDP-diacylglycerol--glycerol-3-phosphate 3-phosphatidyltransferase synthesizes phosphatidylglycerophosphate (PGP). Sixth, phosphatidylglycerophosphatase and protein-tyrosine phosphatase dephosphorylates PGP to form phosphatidylglycerol (PG). Last, cardiolipin synthase catalyzes the synthesis of cardiolipin by transferring a phosphatidyl group from a second CDP-diacylglycerol to PG. It requires a divalent metal cation cofactor. Newly synthesized cardiolipins undergo remodeling, a process carried out by the enzyme tafazzin. A mutated tafazzin gene disrupts this post-synthetic remodeling and causes Barth syndrome (BTHS), an X-linked human disease (PMID: 16973164). BTHS patients seem to lack acyl specificity and consequently, many potential cardiolipin species can exist (PMID: 16226238).

## Reactions and transport
1. NADH + Dihydroxyacetone phosphate + Hydrogen Ion => NAD + Glycerol 3-phosphate; catalysed by Glycerol-3-phosphate dehydrogenase [NAD(+)], cytoplasmic (GPD1)
2. Isotetradecanoyl-CoA + Glycerol 3-phosphate => Coenzyme A + LPA(i-14:0/0:0); catalysed by Glycerol-3-phosphate acyltransferase 1, mitochondrial (GPAM)
3. LPA(i-14:0/0:0) + Anteisotridecanoyl-CoA => Coenzyme A + PA(i-14:0/a-13:0); catalysed by 1-acyl-sn-glycerol-3-phosphate acyltransferase epsilon (AGPAT5)
4. Cytidine triphosphate + PA(i-14:0/a-13:0) => CDP-DG(i-14:0/a-13:0) + Pyrophosphate; catalysed by Phosphatidate cytidylyltransferase 2 (CDS2); EC 2.7.7.41
5. CDP-DG(i-14:0/a-13:0) + Glycerol 3-phosphate => Cytidine monophosphate + PGP(i-14:0/a-13:0); catalysed by CDP-diacylglycerol--glycerol-3-phosphate 3-phosphatidyltransferase, mitochondrial (PGS1); EC 2.7.8.5
6. Water + PGP(i-14:0/a-13:0) => PG(i-14:0/a-13:0) + Phosphate; catalysed by Phosphatidylglycerophosphatase and protein-tyrosine phosphatase 1 (PTPMT1)
7. CDP-DG(a-13:0/a-25:0) + PG(i-14:0/a-13:0) => Cytidine monophosphate + CL(i-14:0/a-13:0/a-13:0/a-25:0); catalysed by Cardiolipin synthase (CRLS1)

## Linked pathways
Glycolysis via Dihydroxyacetone phosphate

## Proteins
Phosphatidate cytidylyltransferase 2 (CDS2, O95674); Cardiolipin synthase (CRLS1, Q9UJA2); CDP-diacylglycerol--glycerol-3-phosphate 3-phosphatidyltransferase, mitochondrial (PGS1, Q32NB8); Glycerol-3-phosphate acyltransferase 1, mitochondrial (GPAM, Q9HCL2); Glycerol-3-phosphate dehydrogenase [NAD(+)], cytoplasmic (GPD1, P21695); Phosphatidylglycerophosphatase and protein-tyrosine phosphatase 1 (PTPMT1, Q8WUK0); 1-acyl-sn-glycerol-3-phosphate acyltransferase epsilon (AGPAT5, Q9NUQ2)

## Metabolites
Anteisotridecanoyl-CoA; CDP-DG(a-13:0/a-25:0); CDP-DG(i-14:0/a-13:0); CL(i-14:0/a-13:0/a-13:0/a-25:0); Coenzyme A; Cytidine monophosphate; Cytidine triphosphate; Dihydroxyacetone phosphate; Glycerol 3-phosphate; Hydrogen Ion; Isotetradecanoyl-CoA; LPA(i-14:0/0:0); NAD; NADH; PA(i-14:0/a-13:0); PG(i-14:0/a-13:0); PGP(i-14:0/a-13:0); Phosphate; Pyrophosphate; Water

## References
PMID 16678169, PMID 21173190, PMID 22409430, PMID 18238778, PMID 16460752, PMID 24549054, PMID 7772607, PMID 14702039, PMID 17974005